Iron uptake and metabolism in an organism or community that the file does not name
Subsystem of SRR9221959.asm1 (Gibbons-Lab/2021_microbiome_course_data), a genome-scale metabolic model of an organism or community that the file does not name. It holds 6 reactions and 6 genes.
The model file names no subsystems; reactions are grouped by the subsystem or pathway that their identifiers have in BiGG, VMH, KEGG or MetaCyc, so a group may be only a fragment of its pathway.

1. Iron transport from ferric dicitrate via ABC system  periplasm (FE3DCIT2abcpp)
   ATP [cytosol] + Fe(III)dicitrate [periplasm] + H2O [cytosol] -> ADP [cytosol] + Fe(III)dicitrate [cytosol] + H+ [cytosol] + Phosphate [cytosol]
   Genes: (k79_22_10 and k79_22_11) or (k79_22_11 and k79_22_9) or (k79_6_8 and k79_6_9)

2. Ferric dicitrate chelation (FE3DCITCH)
   2 Citrate + Iron (Fe3+) <-> Fe(III)dicitrate  (cytosol)
   Genes: none (spontaneous)

3. Ferrypioverdine  Pputida specific  Ton dependent transport (FE3PYOVD2tonex)
   Ferrypyoverdine P putida KT2440 specific [extracellular space] + H+ [periplasm] -> Ferrypyoverdine P putida KT2440 specific [periplasm] + H+ [cytosol]

4. Ferrypyoverdine  dissociation reduction  Pputida specific (FE3PYOVDDR2)
   2 Ferrypyoverdine P putida KT2440 specific + Reduced pyrroloquinoline-quinone <-> 2 Fe2+ + 2 H+ + Pyrroloquinoline-quinone + 2 Pyoverdine P putida specific  (periplasm)

5. Pyoverdine export system (PYOVD2tex)
   ATP [cytosol] + H2O [cytosol] + Pyoverdine P putida specific [periplasm] -> ADP [cytosol] + H+ [cytosol] + Phosphate [cytosol] + Pyoverdine P putida specific [extracellular space]
   Genes: k79_20_20

6. Ferripyoverdine complex formation  P putida KT2440 specific (FE3PYOVDL2)
   Iron (Fe3+) + Pyoverdine P putida specific <-> Ferrypyoverdine P putida KT2440 specific  (extracellular space)
   Genes: none (spontaneous)